Transport, ABC system in an organism or community that the file does not name
Subsystem of SRR9220598.asm1 (Gibbons-Lab/2021_microbiome_course_data), a genome-scale metabolic model of an organism or community that the file does not name. It holds 24 reactions and 28 genes.
The model file names no subsystems; reactions are grouped by the subsystem or pathway that their identifiers have in BiGG, VMH, KEGG or MetaCyc, so a group may be only a fragment of its pathway.

- 4-Aminobutanoate [periplasm] + ATP [cytosol] + H2O [cytosol] -> 4-Aminobutanoate [cytosol] + ADP [cytosol] + H+ [cytosol] + Phosphate [cytosol]. GABA transport via ABC system  periplasm, encoded by k141_109_14 and k141_67_168 and k141_69_70.
- L-alanine-L-glutamate [periplasm] + ATP [cytosol] + H2O [cytosol] -> L-alanine-L-glutamate [cytosol] + ADP [cytosol] + H+ [cytosol] + Phosphate [cytosol]. L Alaninylglutamate  LalaLglu  transport via ABC system  periplasm, encoded by k141_50_10 and k141_50_6 and k141_50_7 and k141_50_8 and k141_50_9.
- L alaninylhistidine [periplasm] + ATP [cytosol] + H2O [cytosol] -> ADP [cytosol] + L alaninylhistidine [cytosol] + H+ [cytosol] + Phosphate [cytosol]. L Alaninylhistidine  Ala His  transport via ABC system  periplasm, encoded by k141_50_10 and k141_50_6 and k141_50_7 and k141_50_8 and k141_50_9.
- L alaninylleucine [periplasm] + ATP [cytosol] + H2O [cytosol] -> ADP [cytosol] + L alaninylleucine [cytosol] + H+ [cytosol] + Phosphate [cytosol]. L Alaninylleucine  Ala Leu  transport via ABC system  periplasm, encoded by k141_50_10 and k141_50_6 and k141_50_7 and k141_50_8 and k141_50_9.
- L alaninylthreonine [periplasm] + ATP [cytosol] + H2O [cytosol] -> ADP [cytosol] + L alaninylthreonine [cytosol] + H+ [cytosol] + Phosphate [cytosol]. L Alaninylthreonine  Ala thr  transport via ABC system  periplasm, encoded by k141_50_10 and k141_50_6 and k141_50_7 and k141_50_8 and k141_50_9.
- L alaninyltryptophan [periplasm] + ATP [cytosol] + H2O [cytosol] -> ADP [cytosol] + L alaninyltryptophan [cytosol] + H+ [cytosol] + Phosphate [cytosol]. L Alaninyltryptophan  Ala Trp  transport via ABC system  periplasm, encoded by k141_50_10 and k141_50_6 and k141_50_7 and k141_50_8 and k141_50_9.
- ATP [cytosol] + L-Carnosine [periplasm] + H2O [cytosol] -> ADP [cytosol] + L-Carnosine [cytosol] + H+ [cytosol] + Phosphate [cytosol]. Carnosine transport via ABC system  periplasm, encoded by k141_50_10 and k141_50_6 and k141_50_7 and k141_50_8 and k141_50_9.
- ATP [cytosol] + N,N-Dimethylglycine [periplasm] + H2O [cytosol] -> ADP [cytosol] + N,N-Dimethylglycine [cytosol] + H+ [cytosol] + Phosphate [cytosol]. Glycine betaine transport via ABC system  periplasm, encoded by k141_155_12 and k141_155_13.
- ATP [cytosol] + H2O [cytosol] + D-Ornithine [periplasm] -> ADP [cytosol] + H+ [cytosol] + D-Ornithine [cytosol] + Phosphate [cytosol]. D Ornithine transport via ABC system  periplasm, encoded by k141_161_449 and k141_161_450 and k141_161_86 and k141_67_163.
- ATP [cytosol] + H2O [cytosol] + D Valine [periplasm] -> ADP [cytosol] + H+ [cytosol] + Phosphate [cytosol] + D Valine [cytosol]. D valine transport via ABC system  periplasm, encoded by k141_32_60 and k141_32_65 and k141_32_66 and k141_32_67 and k141_32_68.
- ATP [cytosol] + L glycinylglutamine [periplasm] + H2O [cytosol] -> ADP [cytosol] + L glycinylglutamine [cytosol] + H+ [cytosol] + Phosphate [cytosol]. L Glycinylglutamine  Gly Gln  transport via ABC system  periplasm, encoded by k141_50_10 and k141_50_6 and k141_50_7 and k141_50_8 and k141_50_9.
- ATP [cytosol] + L glycinylglutamate [periplasm] + H2O [cytosol] -> ADP [cytosol] + L glycinylglutamate [cytosol] + H+ [cytosol] + Phosphate [cytosol]. L Glycinylglutamate  Gly Glu  transport via ABC system  periplasm, encoded by k141_50_10 and k141_50_6 and k141_50_7 and k141_50_8 and k141_50_9.
- ATP [cytosol] + Glycylglycine [periplasm] + H2O [cytosol] -> ADP [cytosol] + Glycylglycine [cytosol] + H+ [cytosol] + Phosphate [cytosol]. L Glycinilglycine  Gly Gly  transport via ABC system  periplasm, encoded by k141_50_10 and k141_50_6 and k141_50_7 and k141_50_8 and k141_50_9.
- ATP [cytosol] + L Glycinylmethionine [periplasm] + H2O [cytosol] -> ADP [cytosol] + L Glycinylmethionine [cytosol] + H+ [cytosol] + Phosphate [cytosol]. L Glycinylmethionine  Gly Met  transport via ABC system  periplasm, encoded by k141_50_10 and k141_50_6 and k141_50_7 and k141_50_8 and k141_50_9.
- ATP [cytosol] + Glycylphenylalanine [periplasm] + H2O [cytosol] -> ADP [cytosol] + Glycylphenylalanine [cytosol] + H+ [cytosol] + Phosphate [cytosol]. L Glycinilphenylalanin  Gly Phe  transport via ABC system  periplasm, encoded by k141_50_10 and k141_50_6 and k141_50_7 and k141_50_8 and k141_50_9.
- ATP [cytosol] + L glycinylserine [periplasm] + H2O [cytosol] -> ADP [cytosol] + L glycinylserine [cytosol] + H+ [cytosol] + Phosphate [cytosol]. L Glycinylserine  Gly Ser  transport via ABC system  periplasm, encoded by k141_50_10 and k141_50_6 and k141_50_7 and k141_50_8 and k141_50_9.
- ATP [cytosol] + H2O [cytosol] + L histidinylglycine [periplasm] -> ADP [cytosol] + H+ [cytosol] + L histidinylglycine [cytosol] + Phosphate [cytosol]. L Histidinylglycine  His Gly  transport via ABC system  periplasm, encoded by k141_50_10 and k141_50_6 and k141_50_7 and k141_50_8 and k141_50_9.
- ATP [cytosol] + H2O [cytosol] + L histidinylhistidine [periplasm] -> ADP [cytosol] + H+ [cytosol] + L histidinylhistidine [cytosol] + Phosphate [cytosol]. L Histidinylhistidine  His His  transport via ABC system  periplasm, encoded by k141_50_10 and k141_50_6 and k141_50_7 and k141_50_8 and k141_50_9.
- ATP [cytosol] + H2O [cytosol] + Leucylleucine [periplasm] -> ADP [cytosol] + H+ [cytosol] + Leucylleucine [cytosol] + Phosphate [cytosol]. L leucylleucine  leuleu  transport via ABC system  periplasm, encoded by k141_50_10 and k141_50_6 and k141_50_7 and k141_50_8 and k141_50_9.
- ATP [cytosol] + H2O [cytosol] + Phenylacetaldehyde [periplasm] -> ADP [cytosol] + H+ [cytosol] + Phenylacetaldehyde [cytosol] + Phosphate [cytosol]. Phenylacetaldehyde transport via ABC system  periplasm, encoded by k141_67_110.
- ATP [cytosol] + H2O [cytosol] + Phenethylamine [periplasm] -> ADP [cytosol] + H+ [cytosol] + Phenethylamine [cytosol] + Phosphate [cytosol]. Phenyl ethylamine transport via ABC system  periplasm, encoded by k141_67_110.
- ATP [cytosol] + H2O [cytosol] + Siroheme [periplasm] -> ADP [cytosol] + H+ [cytosol] + Phosphate [cytosol] + Siroheme [cytosol]. Siroheme transport via ABC system  periplasm to cytosol, encoded by k141_45_254 and k141_45_256.
- ATP [cytosol] + H2O [cytosol] + Urea [periplasm] -> ADP [cytosol] + H+ [cytosol] + Phosphate [cytosol] + Urea [cytosol]. Urea transport via ABC system (periplasm), encoded by k141_32_65 and k141_32_67 and k141_32_68.
- ATP [cytosol] + H2O [cytosol] + Pentanesulfonate [periplasm] -> ADP [cytosol] + H+ [cytosol] + Pentanesulfonate [cytosol] + Phosphate [cytosol]. Pentanesulfonate transport via ABC system  periplasm, encoded by (k141_139_101 and k141_139_102 and k141_139_103) or (k141_67_88 and k141_67_90 and k141_67_91).